# Cardiolipin Biosynthesis CL(18:0/16:1(9Z)/18:0/18:1(11Z)) (SMP0078176, PW079192)

Organism: Bos taurus
Category: Metabolite Pathway / Metabolic
Propagated by homology from SMP0027978

## Summary
Cardiolipin (CL) is an important component of the inner mitochondrial membrane where it constitutes about 20% of the total lipid composition. It is essential for the optimal function of numerous enzymes that are involved in mitochondrial energy metabolism. (Wikipedia) Cardiolipin biosynthesis occurs mainly in the mitochondria, but there also exists an alternative synthesis route for CDP-diacylglycerol that takes place in the endoplasmic reticulum. This second route may supplement this pathway. All membrane-localized enzymes are coloured dark green in the image. First, dihydroxyacetone phosphate (or glycerone phosphate) from glycolysis is used by the cytosolic enzyme glycerol-3-phosphate dehydrogenase [NAD(+)] to synthesize sn-glycerol 3-phosphate. Second, the mitochondrial outer membrane enzyme glycerol-3-phosphate acyltransferase esterifies an acyl-group to the sn-1 position of sn-glycerol 3-phosphate to form 1-acyl-sn-glycerol 3-phosphate (lysophosphatidic acid or LPA). Third, the enzyme 1-acyl-sn-glycerol-3-phosphate acyltransferase converts LPA into phosphatidic acid (PA or 1,2-diacyl-sn-glycerol 3-phosphate) by esterifying an acyl-group to the sn-2 position of the glycerol backbone. PA is then transferred to the inner mitochondrial membrane to continue cardiolipin synthesis. Fourth, magnesium-dependent phosphatidate cytidylyltransferase catalyzes the conversion of PA into CDP-diacylglycerol. Fifth, CDP-diacylglycerol--glycerol-3-phosphate 3-phosphatidyltransferase synthesizes phosphatidylglycerophosphate (PGP). Sixth, phosphatidylglycerophosphatase and protein-tyrosine phosphatase dephosphorylates PGP to form phosphatidylglycerol (PG). Last, cardiolipin synthase catalyzes the synthesis of cardiolipin by transferring a phosphatidyl group from a second CDP-diacylglycerol to PG. It requires a divalent metal cation cofactor.

## Reactions and transport
1. NADH + Dihydroxyacetone phosphate + Hydrogen Ion => NAD + Glycerol 3-phosphate; catalysed by Glycerol-3-phosphate dehydrogenase [NAD(+)], cytoplasmic (GPD1)
2. Stearoyl-CoA + Glycerol 3-phosphate => Coenzyme A + LPA(18:0/0:0); catalysed by Dihydroxyacetone phosphate acyltransferase (GNPAT)
3. LPA(18:0/0:0) + Palmitoleyl-CoA => Coenzyme A + PA(18:0/16:1(9Z)); catalysed by 1-acyl-sn-glycerol-3-phosphate acyltransferase delta (AGPAT4)
4. Transport: PA(18:0/16:1(9Z)) [Mitochondrial Outer Membrane] => PA(18:0/16:1(9Z)) [Mitochondrial Inner Membrane]
5. Cytidine triphosphate + PA(18:0/16:1(9Z)) => Pyrophosphate + CDP-DG(18:0/16:1(9Z)); catalysed by Phosphatidate cytidylyltransferase 2 (CDS2); EC 2.7.7.41
6. CDP-DG(18:0/16:1(9Z)) + Glycerol 3-phosphate => Cytidine monophosphate + PGP(18:0/16:1(9Z)); catalysed by CDP-diacylglycerol--glycerol-3-phosphate 3-phosphatidyltransferase, mitochondrial (PGS1); EC 2.7.8.5
7. Water + PGP(18:0/16:1(9Z)) => PG(18:0/16:1(9Z)) + Phosphate; catalysed by Protein tyrosine phosphatase, mitochondrial 1 (PTPMT1)
8. PG(18:0/16:1(9Z)) + CDP-DG(18:0/18:1(11Z)) => Cytidine monophosphate + CL(18:0/16:1(9Z)/18:0/18:1(11Z)); catalysed by CRLS1 protein (CRLS1)

## Linked pathways
Glycolysis via Dihydroxyacetone phosphate

## Proteins
Glycerol-3-phosphate dehydrogenase [NAD(+)], cytoplasmic (GPD1, Q5EA88); Phosphatidate cytidylyltransferase 2 (CDS2, A0JNC1); Dihydroxyacetone phosphate acyltransferase (GNPAT, A4IF87); CDP-diacylglycerol--glycerol-3-phosphate 3-phosphatidyltransferase, mitochondrial (PGS1, Q2KJ28); CRLS1 protein (CRLS1, A5PJS7); Protein tyrosine phosphatase, mitochondrial 1 (PTPMT1, Q2NKZ7); 1-acyl-sn-glycerol-3-phosphate acyltransferase delta (AGPAT4, Q5E9R2)

## Metabolites
CDP-DG(18:0/16:1(9Z)); CDP-DG(18:0/18:1(11Z)); CL(18:0/16:1(9Z)/18:0/18:1(11Z)); Coenzyme A; Cytidine monophosphate; Cytidine triphosphate; Dihydroxyacetone phosphate; Glycerol 3-phosphate; Hydrogen Ion; LPA(18:0/0:0); NAD; NADH; PA(18:0/16:1(9Z)); PG(18:0/16:1(9Z)); PGP(18:0/16:1(9Z)); Palmitoleyl-CoA; Phosphate; Pyrophosphate; Stearoyl-CoA; Water

## References
PMID 22409430, PMID 16305752, PMID 19393038